Gut microbiome atlas model msp_0110: Inositol phosphate metabolism
Organism: Bilophila wadsworthia (metagenomic species pangenome msp_0110)
4 reactions.
The model file names no subsystems; reactions are grouped by the subsystem or pathway that their identifiers have in BiGG, VMH, KEGG or MetaCyc, so a group may be only a fragment of its pathway.

1. myo-Inositol 1-phosphate phosphahydrolase, EC 3.1.3.25
   H2O + Inositol 1-phosphate → Phosphate + H+ + L-Inositol  (cytosol)

2. myo-Inositol 4-phosphate phosphahydrolase, EC 3.1.3.25
   H2O + Inositol 4-phosphate → Phosphate + H+ + L-Inositol  (cytosol)

3. myo-Inositol-hexakisphosphate 6-phosphohydrolase, EC 3.1.3.26, 3.1.3.62
   H2O + Phytate → Phosphate + H+ + Inositol 1,2,3,5,6-pentakisphosphate  (cytosol)

4. ATP:5-dehydro-2-deoxy-D-gluconate 6-phosphotransferase, EC 2.7.1.92
   ATP + 5-Dehydro-2-deoxy-D-gluconate → ADP + DKHP  (cytosol)